One subsystem of SRR9220547.asm1 (Gibbons-Lab/2021_microbiome_course_data), a genome-scale metabolic model of an organism or community that the file does not name: 8 reactions and 4 genes.
The model file names no subsystems; reactions are grouped by the subsystem or pathway that their identifiers have in BiGG, VMH, KEGG or MetaCyc, so a group may be only a fragment of its pathway.

1. Carboxymycobactin secretion  to periplasm
   Carboxymycobactin T (R=8 carbon, final carbon is carboxyl group) [cytosol] + H+ [periplasm] → Carboxymycobactin T (R=8 carbon, final carbon is carboxyl group) [periplasm] + H+ [cytosol]

2. Carboxymycobactin secretion  to extracellular
   Carboxymycobactin T (R=8 carbon, final carbon is carboxyl group) [periplasm] + H+ [periplasm] → Carboxymycobactin T (R=8 carbon, final carbon is carboxyl group) [extracellular space] + H+ [cytosol]

3. Iron transport from ferric dicitrate via ABC system  periplasm
   ATP [cytosol] + Fe(III)dicitrate [periplasm] + H2O [cytosol] → ADP [cytosol] + Fe(III)dicitrate [cytosol] + H+ [cytosol] + Phosphate [cytosol]
   Genes: k141_1552_55 or k141_477_66 or (k141_1552_53 and k141_1552_55)

4. Ferric dicitrate chelation
   2 Citrate + Iron (Fe3+) ⇌ Fe(III)dicitrate  (cytosol)
   Genes: none (spontaneous)

5. Ferrypioverdine  Pputida specific  Ton dependent transport
   Ferrypyoverdine P putida KT2440 specific [extracellular space] + H+ [periplasm] → Ferrypyoverdine P putida KT2440 specific [periplasm] + H+ [cytosol]

6. Ferrypyoverdine  dissociation reduction  Pputida specific
   2 Ferrypyoverdine P putida KT2440 specific + Reduced pyrroloquinoline-quinone ⇌ 2 Fe2+ + 2 H+ + Pyrroloquinoline-quinone + 2 Pyoverdine P putida specific  (periplasm)

7. Pyoverdine export system
   ATP [cytosol] + H2O [cytosol] + Pyoverdine P putida specific [periplasm] → ADP [cytosol] + H+ [cytosol] + Phosphate [cytosol] + Pyoverdine P putida specific [extracellular space]
   Genes: k141_907_24

8. Ferripyoverdine complex formation  P putida KT2440 specific
   Iron (Fe3+) + Pyoverdine P putida specific ⇌ Ferrypyoverdine P putida KT2440 specific  (extracellular space)
   Genes: none (spontaneous)

Genes: k141_1552_55, k141_477_66, k141_1552_53, k141_907_24

Subsystem: Iron uptake and metabolism